Coxiella_burnetii_RSA_493_SEED_model (dengxiao01/model_contorl): Folate Metabolism
Organism: Coxiella burnetii RSA 493
4 reactions and 3 genes.
The model file names no subsystems; reactions are grouped by the subsystem or pathway that their identifiers have in BiGG, VMH, KEGG or MetaCyc, so a group may be only a fragment of its pathway.

1. mnxr145237c3, EC 2.7.6.3
   H(+) + (7,8-dihydropterin-6-yl)methyl diphosphate + AMP <-> ATP + 6-hydroxymethyl-7,8-dihydropterin  (cytoplasm)
   Genes: peg.275
   Rhea 11412, 11413; KEGG R03503; MetaNetX MNXR145237

2. mnxr188454c3, EC 1.5.1.15, 3.5.4.9
   (6S)-10-formyltetrahydrofolate + H(+) <-> 5,10-methenyltetrahydrofolate + H2O  (cytoplasm)
   Genes: peg.299
   Rhea 23700, 23701; KEGG R01655; MetaNetX MNXR188454

3. mnxr188456c3, EC 1.5.1.15, 1.5.1.5
   (6R)-5,10-methylene-5,6,7,8-tetrahydrofolate + NADP(+) <-> 5,10-methenyltetrahydrofolate + NADPH  (cytoplasm)
   Genes: peg.299
   Rhea 22812, 22813; KEGG R01220; MetaNetX MNXR188456

4. mnxr97400c3, EC 1.5.1.3, 1.5.1.33
   H(+) + folate + NADPH <-> 7,8-dihydrofolate + NADP(+)  (cytoplasm)
   Genes: peg.1912
   Rhea 31103, 31104; KEGG R02236; MetaNetX MNXR97400

Genes: peg.275, peg.299, peg.1912